# Nicotinate and nicotinamide metabolism - Klebsiella pneumoniae subsp. pneumoniae KPR0928
KEGG pathway kpq00760
Organism: Klebsiella pneumoniae subsp. pneumoniae KPR0928 (Prokaryotes > Bacteria > Enterobacteria > Klebsiella)
The steps and any description are KEGG's general ones. This genome's genes are matched to them by orthology.
Class: Metabolism > Metabolism of cofactors and vitamins

NAD biosynthesis, aspartate => quinolinate => NAD (module M00115, complete in this genome):
1. L-Aspartate => Iminoaspartate. L-Aspartate + Oxygen <=> Iminoaspartate + Hydrogen peroxide (R00481, EC 1.4.3.16). Catalysed by L-aspartate oxidase: KPR0928_19395. Alternatively: L-Aspartate + NAD+ <=> Iminoaspartate + NADH + H+ (R07410, EC 1.4.1.21). Catalysed by aspartate dehydrogenase: KPR0928_21565. Alternatively: L-Aspartate + NADP+ <=> Iminoaspartate + NADPH + H+ (R07407, EC 1.4.1.21). Catalysed by aspartate dehydrogenase: KPR0928_21565.
2. Iminoaspartate => Quinolinate. Quinolinate + 2 H2O + Orthophosphate <=> Iminoaspartate + Glycerone phosphate (R04292, EC 2.5.1.72). Catalysed by quinolinate synthase: KPR0928_07865.
3. Quinolinate => Nicotinate D-ribonucleotide. Nicotinate D-ribonucleotide + Diphosphate + CO2 <=> Quinolinate + 5-Phospho-alpha-D-ribose 1-diphosphate (R03348, EC 2.4.2.19). Catalysed by nicotinate-nucleotide pyrophosphorylase (carboxylating): KPR0928_04190.
4. Nicotinate D-ribonucleotide <=> Deamino-NAD+. ATP + Nicotinate D-ribonucleotide <=> Diphosphate + Deamino-NAD+ (R03005, EC 2.7.7.1, 2.7.7.18). Catalysed by nicotinate-nucleotide adenylyltransferase: KPR0928_07440; HTH-type transcriptional regulator, transcriptional repressor of NAD biosynthesis genes: KPR0928_03570.
5. Deamino-NAD+ => NAD+. ATP + Deamino-NAD+ + Ammonia <=> AMP + Diphosphate + NAD+ (R00189, EC 6.3.1.5). Catalysed by NAD+ synthase: nadE (KPR0928_10710).

Further reactions:
- Succinate semialdehyde => Succinate. Succinate semialdehyde + NAD+ + H2O <=> Succinate + NADH + H+ (R00713, EC 1.2.1.16, 1.2.1.24). Catalysed by succinate-semialdehyde dehydrogenase / glutarate-semialdehyde dehydrogenase: KPR0928_03175, gabD (KPR0928_04945), gabD (KPR0928_09620); succinate-semialdehyde dehydrogenase: KPR0928_12795.
- Succinate semialdehyde => Succinate. Succinate semialdehyde + NADP+ + H2O <=> Succinate + NADPH + H+ (R00714, EC 1.2.1.16, 1.2.1.79). Catalysed by succinate-semialdehyde dehydrogenase / glutarate-semialdehyde dehydrogenase: KPR0928_03175, gabD; succinate-semialdehyde dehydrogenase: KPR0928_12795.
- Nicotinate D-ribonucleotide <=> Nicotinate. Nicotinate D-ribonucleotide + Diphosphate + ADP + Orthophosphate <=> Nicotinate + 5-Phospho-alpha-D-ribose 1-diphosphate + ATP + H2O + H+ (R01724, EC 6.3.4.21). Catalysed by nicotinate phosphoribosyltransferase: KPR0928_09140.
- Nicotinate D-ribonucleotide => Nicotinate D-ribonucleoside. Nicotinate D-ribonucleotide + H2O <=> Nicotinate D-ribonucleoside + Orthophosphate (R03346, EC 3.1.3.5). Catalysed by 5'-nucleotidase: KPR0928_07570; 5'/3'-nucleotidase: surE (KPR0928_20310); 5'-nucleotidase / UDP-sugar diphosphatase: ushA (KPR0928_05950).
- Nicotinate D-ribonucleoside <=> Nicotinate. Nicotinate D-ribonucleoside + Orthophosphate <=> Nicotinate + alpha-D-Ribose 1-phosphate + H+ (R02295, EC 2.4.2.1). Catalysed by purine-nucleoside phosphorylase: deoD (KPR0928_03545).
- Deamino-NAD+ => Nicotinate D-ribonucleotide. Deamino-NAD+ + H2O <=> AMP + Nicotinate D-ribonucleotide (R03004, EC 3.6.1.22, 3.6.1.9). Catalysed by NAD+ diphosphatase: nudC (KPR0928_01175); nucleoside triphosphate diphosphatase: mazG (KPR0928_20405).
- Nicotinamide => Nicotinate. Nicotinamide + H2O <=> Nicotinate + Ammonia (R01268, EC 3.5.1.19). Catalysed by nicotinamidase/pyrazinamidase: KPR0928_10570.
- NAD+ => Nicotinamide D-ribonucleotide. NAD+ + H2O <=> AMP + Nicotinamide D-ribonucleotide (R00103, EC 3.6.1.22, 3.6.1.9). Catalysed by NAD+ diphosphatase: nudC; nucleoside triphosphate diphosphatase: mazG.
- Nicotinamide D-ribonucleotide <=> NAD+. ATP + Nicotinamide D-ribonucleotide <=> Diphosphate + NAD+ (R00137, EC 2.7.7.1, 2.7.7.18). Catalysed by nicotinate-nucleotide adenylyltransferase: KPR0928_07440; HTH-type transcriptional regulator, transcriptional repressor of NAD biosynthesis genes: KPR0928_03570.
- NAD+ => NADP+. ATP + NAD+ <=> ADP + NADP+ (R00104, EC 2.7.1.23). Catalysed by NAD+ kinase: ppnK (KPR0928_19585).
- NAD+ <=> NADP+. NADPH + NAD+ <=> NADP+ + NADH (R00112, EC 1.6.1.1). Catalysed by NAD(P) transhydrogenase: KPR0928_00530.
- NAD+ => Nicotinamide. NAD+ + Histone N6-acetyl-L-lysine + H2O <=> Nicotinamide + Histone-L-lysine + O-Acetyl-ADP-ribose + H+ (R10633, EC 2.3.1.286). Catalysed by NAD-dependent protein deacetylase/lipoamidase: KPR0928_10145.
- NAD+ => Nicotinamide. NAD+ + Protein N6-acetyl-L-lysine + H2O <=> Nicotinamide + Protein lysine + O-Acetyl-ADP-ribose + H+ (R10634, EC 2.3.1.286). Catalysed by NAD-dependent protein deacetylase/lipoamidase: KPR0928_10145.
- NAD+ <=> NADP+. NADPH + NAD+ + H+ <=> NADP+ + NADH + H+ (R13176, EC 7.1.1.1). Catalysed by proton-translocating NAD(P)+ transhydrogenase subunit alpha: pntA (KPR0928_12160); proton-translocating NAD(P)+ transhydrogenase subunit beta: pntB (KPR0928_12165).
- Nicotinamide D-ribonucleotide => Nicotinate D-ribonucleotide. Nicotinamide D-ribonucleotide + H2O <=> Nicotinate D-ribonucleotide + Ammonia (R02322, EC 3.5.1.42). Catalysed by nicotinamide-nucleotide amidase: KPR0928_19935.
- Nicotinamide D-ribonucleotide => Nicotinamide-beta-riboside. Nicotinamide D-ribonucleotide + H2O <=> Nicotinamide-beta-riboside + Orthophosphate (R02323, EC 3.1.3.5). Catalysed by 5'-nucleotidase: KPR0928_07570; 5'/3'-nucleotidase: surE; 5'-nucleotidase / UDP-sugar diphosphatase: ushA.
- Nicotinamide-beta-riboside <=> Nicotinamide. Nicotinamide-beta-riboside + Orthophosphate <=> Nicotinamide + alpha-D-Ribose 1-phosphate (R02294, EC 2.4.2.1). Catalysed by purine-nucleoside phosphorylase: deoD.
- Nicotinamide-beta-riboside => Nicotinamide D-ribonucleotide. ATP + Nicotinamide-beta-riboside <=> ADP + Nicotinamide D-ribonucleotide (R02324, EC 2.7.1.22). Catalysed by HTH-type transcriptional regulator, transcriptional repressor of NAD biosynthesis genes: KPR0928_03570.

Modules complete in this genome:
- NAD biosynthesis, aspartate => quinolinate => NAD (M00115)
